One subsystem of Path2Models BMID000000142277, a genome-scale metabolic model of Lactococcus lactis subsp. cremoris UC509.9: 4 reactions and 5 genes.
The model assigns no subsystems; reactions are grouped by the KEGG pathway of their KEGG reaction, so a group may be only a fragment of its pathway. Arrows are two-way because the pipeline did not curate directions.

1. Acetyl-CoA:acetyl-CoA C-acetyltransferase, EC 2.3.1.16, 2.3.1.9
   CoA + acetoacetyl-CoA(4-) ⇌ 2 acetyl-CoA(4-)  (intracellular)
   Genes: uc509_1526

2. acetaldehyde:NAD+ oxidoreductase (CoA-acetylating), EC 1.2.1.10
   H(+) + NADH(2-) + acetyl-CoA(4-) ⇌ CoA + acetaldehyde + NAD(+)  (intracellular)
   Genes: uc509_2132

3. 4-Carboxymuconolactone carboxy-lyase, EC 4.1.1.44
   H(+) + 2-(carboxylatomethyl)-5-oxo-2,5-dihydro-2-furoate(2-) ⇌ CO(2) + 5-oxo-4,5-dihydro-2-furylacetate  (intracellular)
   Genes: uc509_1487 or uc509_1942

4. R03966, EC 5.3.2.-, 5.3.2.6
   (3E)-2-oxohex-3-enedioate ⇌ (3E)-2-oxohex-3-enedioate  (intracellular)
   Genes: uc509_0581

Genes: uc509_1526, uc509_1487, uc509_1942, uc509_0581, uc509_2132

Subsystem: Benzoate degradation